panAcidaminococcus_fermentans (opencobra/cobratoolbox): Glycine, serine, alanine, and threonine metabolism
Organism: Acidaminococcus fermentans DSM 20731
14 reactions and 16 genes.

reaction | equation | compartment | EC | gene rule | PMID
aspartate kinase, irreversible | L-aspartate + ATP => 4-Phospho-L-aspartate + ADP | cytosol | - | 591001.3.peg.1167 | -
aspartate-semialdehyde dehydrogenase | L-Aspartate 4-semialdehyde + NADP+ + phosphate <=> 4-Phospho-L-aspartate + H+ + NADPH | cytosol | 1.2.1.11 | 591001.3.peg.1168 | -
choline dehydrogenase | Choline + NAD+ => betaine aldehyde + H+ + NADH | cytosol | 1.1.1, 1.1.1.1 | g.2555.peg.1706 | -
glycine cleavage complex | S-Aminomethyldihydrolipoylprotein + 5,6,7,8-Tetrahydrofolate => Dihydrolipolprotein + 5,10-Methylenetetrahydrofolate + Ammonium | cytosol | 2.1.2.10 | g.2555.peg.560 | -
Glycine Hydroxymethyltransferase, Reversible | L-serine + 5,6,7,8-Tetrahydrofolate <=> Glycine + H2O + 5,10-Methylenetetrahydrofolate | cytosol | 2.1.2.1 | 591001.3.peg.452 | -
homoserine dehydrogenase (NADH) | L-homoserine + NAD+ <=> L-Aspartate 4-semialdehyde + H+ + NADH | cytosol | - | 591001.3.peg.1206 | -
homoserine dehydrogenase (NADPH) | L-homoserine + NADP+ <=> L-Aspartate 4-semialdehyde + H+ + NADPH | cytosol | 1.1.1.3 | 591001.3.peg.1206 | -
homoserine kinase | ATP + L-homoserine => ADP + H+ + O-phosphonato-L-homoserine(2-) | cytosol | 2.7.1.39 | 591001.3.peg.1205 | -
Threonine Synthase | H2O + O-phosphonato-L-homoserine(2-) => phosphate + L-threonine | cytosol | 4.2.3.1 | 591001.3.peg.1516 | -
Threonine aldolase | L-threonine => Acetaldehyde + Glycine | cytosol | - | 591001.3.peg.702 | -
L-Threonine Deaminase | L-threonine => 2-Oxobutanoate + Ammonium | cytosol | 4.3.1.19 | 591001.3.peg.1427 | -
3-Phospho-D-glycerateNAD+ 2-oxidoreductase | 3-Phospho-D-glycerate + NAD+ <=> 3-phosphonatooxypyruvate(3-) + H+ + NADH | cytosol | - | 591001.3.peg.1503 or 591001.3.peg.2025 or 591001.3.peg.2030 or 591001.3.peg.71 or 591001.3.peg.76 | -
Phosphoserine Transaminase | 3-phosphonatooxypyruvate(3-) + L-glutamate => 2-Oxoglutarate + O-Phospho-L-serine | cytosol | 2.6.1.52 | 591001.3.peg.236 | -
Phosphoserine Phosphatase (L-Serine) | H2O + O-Phospho-L-serine => phosphate + L-serine | cytosol | 3.1.3.3 | - | -